Fatty acid oxidation in Mycoplasma pneumoniae FH
Subsystem of AGORA2 Mycoplasma pneumoniae FH, a genome-scale metabolic model of Mycoplasma pneumoniae FH, version 2.01. It holds 3 reactions and 1 gene.
Reactions are grouped by the subsystem they have in other AGORA2 strains.

1. fatty-acyl-ACP hydrolase, reversed, EC 3.1.4.14
   acyl carrier protein + H+ + octadecanoate (n-C18:0) → H2O + Octadecanoyl-ACP (n-C18:0ACP)  (cytoplasm)
   MetaNetX MNXR47367

2. Fatty acid oxidation (double bond on odd num. carbon)
   8 CoA + 8 H2O + 8 NAD+ + NADPH + 8 O2 + Octadecenoyl-CoA (n-C18:1CoA) → 9 Acetyl-CoA + 8 Hydrogen peroxide + 7 H+ + 8 NADH + NADP+  (cytoplasm)

3. Palmitoyl-CoA:retinol O-acyltransferase
   O2 + Palmitoyl-CoA (n-C16:0CoA) + All-trans-Retinol → Retinyl Palmitate + CoA + H2O  (cytoplasm)
   Genes: F539_RS02425